Cardiolipin Biosynthesis CL(i-12:0/14:0/a-15:0/23:0) (SMP0310100)

Organism: Mus musculus
Category: Metabolite Pathway / Metabolic

Summary:
Cardiolipin (CL) is an important component of the inner mitochondrial membrane where it constitutes about 20% of the total lipid composition. It is essential for the optimal function of numerous enzymes that are involved in mitochondrial energy metabolism (Wikipedia). Cardiolipin biosynthesis occurs mainly in the mitochondria, but there also exists an alternative synthesis route for CDP-diacylglycerol that takes place in the endoplasmic reticulum. This second route may supplement this pathway. All membrane-localized enzymes are coloured dark green in the image. First, dihydroxyacetone phosphate (or glycerone phosphate) from glycolysis is used by the cytosolic enzyme glycerol-3-phosphate dehydrogenase [NAD(+)] to synthesize sn-glycerol 3-phosphate. Second, the mitochondrial outer membrane enzyme glycerol-3-phosphate acyltransferase esterifies an acyl-group to the sn-1 position of sn-glycerol 3-phosphate to form 1-acyl-sn-glycerol 3-phosphate (lysophosphatidic acid or LPA). Third, the enzyme 1-acyl-sn-glycerol-3-phosphate acyltransferase converts LPA into phosphatidic acid (PA or 1,2-diacyl-sn-glycerol 3-phosphate) by esterifying an acyl-group to the sn-2 position of the glycerol backbone. PA is then transferred to the inner mitochondrial membrane to continue cardiolipin synthesis. Fourth, magnesium-dependent phosphatidate cytidylyltransferase catalyzes the conversion of PA into CDP-diacylglycerol. Fifth, CDP-diacylglycerol--glycerol-3-phosphate 3-phosphatidyltransferase synthesizes phosphatidylglycerophosphate (PGP). Sixth, phosphatidylglycerophosphatase and protein-tyrosine phosphatase dephosphorylates PGP to form phosphatidylglycerol (PG). Last, cardiolipin synthase catalyzes the synthesis of cardiolipin by transferring a phosphatidyl group from a second CDP-diacylglycerol to PG. It requires a divalent metal cation cofactor.

References:
PMID 3027100, PMID 3755721, PMID 3015943, PMID 1721057, PMID 16682971, PMID 16141072